A KEGG organism pathway
Organism: Borrelia salvatorii RT5S
The steps and any description are KEGG's general ones. This genome's genes are matched to them by orthology.
Only part of this genome's gene assignments is listed here.

## Reaction sequence 1 (genes listed for only part of it)
1) beta-D-Glucose 6-phosphate <=> D-Glucono-1,5-lactone 6-phosphate. Reaction R02736 or R10907.
2) D-Glucono-1,5-lactone 6-phosphate <=> 6-Phospho-D-gluconate. Reaction R02035.
3) 6-Phospho-D-gluconate <=> D-Ribulose 5-phosphate. 6-Phospho-D-gluconate + NADP+ <=> D-Ribulose 5-phosphate + CO2 + NADPH + H+ (R01528, EC 1.1.1.44). Catalysed by 6-phosphogluconate dehydrogenase: gnd (LSO06_02895). Alternatively: 6-Phospho-D-gluconate + NAD+ <=> D-Ribulose 5-phosphate + CO2 + NADH + H+ (R10221, EC 1.1.1.343). Catalysed by 6-phosphogluconate dehydrogenase: gnd.

## Further reactions
* L-Methionine <=> S-Adenosyl-L-methionine. Orthophosphate + Diphosphate + S-Adenosyl-L-methionine <=> ATP + L-Methionine + H2O (R00177, EC 2.5.1.6). Catalysed by S-adenosylmethionine synthetase: metK (LSO06_01900).
* 3-Phospho-D-glycerate <=> 2-Phospho-D-glycerate. 2-Phospho-D-glycerate <=> 3-Phospho-D-glycerate (R01518, EC 5.4.2.11). Catalysed by 2,3-bisphosphoglycerate-dependent phosphoglycerate mutase: gpmA (LSO06_03410).
* Phosphoenolpyruvate <=> Pyruvate. ATP + Pyruvate <=> ADP + Phosphoenolpyruvate (R00200, EC 2.7.1.40). Catalysed by pyruvate kinase: pyk (LSO06_01770).
* L-Glutamate <=> L-Glutamyl-tRNA(Glu). tRNA(Glu) + L-Glutamate + ATP <=> L-Glutamyl-tRNA(Glu) + Diphosphate + AMP (R05578, EC 6.1.1.17). Catalysed by glutamyl-tRNA synthetase: gltX (LSO06_01880).
* Phosphoenolpyruvate <=> Pyruvate. Nucleoside triphosphate + Pyruvate <=> NDP + Phosphoenolpyruvate (R02320, EC 2.7.1.40). Catalysed by pyruvate kinase: pyk.
* GDP <=> GTP. GTP + Pyruvate <=> GDP + Phosphoenolpyruvate (R00430, EC 2.7.1.40). Catalysed by pyruvate kinase: pyk.
* Guanine <=> GMP. GMP + Diphosphate <=> Guanine + 5-Phospho-alpha-D-ribose 1-diphosphate (R01229, EC 2.4.2.8). Catalysed by hypoxanthine phosphoribosyltransferase: hpt (LSO06_02150).
* Xanthine <=> Xanthosine 5'-phosphate. Xanthosine 5'-phosphate + Diphosphate <=> Xanthine + 5-Phospho-alpha-D-ribose 1-diphosphate (R02142, EC 2.4.2.8). Catalysed by hypoxanthine phosphoribosyltransferase: hpt.
* dATP <=> dADP. dATP + Pyruvate <=> dADP + Phosphoenolpyruvate (R01138, EC 2.7.1.40). Catalysed by pyruvate kinase: pyk.
* IMP <=> Hypoxanthine. IMP + Diphosphate <=> Hypoxanthine + 5-Phospho-alpha-D-ribose 1-diphosphate (R01132, EC 2.4.2.8). Catalysed by hypoxanthine phosphoribosyltransferase: hpt.
* CMP <=> Cytidine. ATP + Cytidine <=> ADP + CMP (R00513, EC 2.7.1.48). Catalysed by uridine kinase: udk (LSO06_00085).
* CMP <=> Cytidine. UTP + Cytidine <=> UDP + CMP (R00516). Catalysed by uridine kinase: udk.
* CMP <=> Cytidine. GTP + Cytidine <=> GDP + CMP (R00517, EC 2.7.1.48). Catalysed by uridine kinase: udk.
* CMP <=> Cytidine. dATP + Cytidine <=> dADP + CMP (R01548). Catalysed by uridine kinase: udk.
* CMP <=> Cytidine. dGTP + Cytidine <=> dGDP + CMP (R02091). Catalysed by uridine kinase: udk.
* CMP <=> Cytidine. dCTP + Cytidine <=> dCDP + CMP (R02371). Catalysed by uridine kinase: udk.
* CMP <=> Cytidine. dUTP + Cytidine <=> dUDP + CMP (R02372). Catalysed by uridine kinase: udk.
* UMP <=> Uridine. UTP + Uridine <=> UDP + UMP (R00967). Catalysed by uridine kinase: udk.
* UMP <=> Uridine. GTP + Uridine <=> GDP + UMP (R00968, EC 2.7.1.48). Catalysed by uridine kinase: udk.
* UMP <=> Uridine. ITP + Uridine <=> IDP + UMP (R00970). Catalysed by uridine kinase: udk.
* UMP <=> Uridine. dGTP + Uridine <=> dGDP + UMP (R01880). Catalysed by uridine kinase: udk.
* UMP <=> Uridine. dTTP + Uridine <=> dTDP + UMP (R02097). Catalysed by uridine kinase: udk.
* UMP <=> Uridine. dCTP + Uridine <=> dCDP + UMP (R02327). Catalysed by uridine kinase: udk.
* UMP <=> Uridine. dUTP + Uridine <=> dUDP + UMP (R02332). Catalysed by uridine kinase: udk.
* UDP-N-acetylmuramoyl-L-alanyl-D-glutamyl-6-carboxy-L-lysyl-D-alanyl-D-alanine <=> Undecaprenyl-diphospho-N-acetylmuramoyl-L-alanyl-D-glutamyl-meso-2,6-diaminopimeloyl-D-alanyl-D-alanine. UDP-N-acetylmuramoyl-L-alanyl-D-glutamyl-6-carboxy-L-lysyl-D-alanyl-D-alanine + di-trans,poly-cis-Undecaprenyl phosphate <=> UMP + Undecaprenyl-diphospho-N-acetylmuramoyl-L-alanyl-D-glutamyl-meso-2,6-diaminopimeloyl-D-alanyl-D-alanine (R05630, EC 2.7.8.13). Catalysed by phospho-N-acetylmuramoyl-pentapeptide-transferase: mraY (LSO06_01535).
* dGDP <=> dGTP. dGTP + Pyruvate <=> dGDP + Phosphoenolpyruvate (R01858, EC 2.7.1.40). Catalysed by pyruvate kinase: pyk.
* N-Acetyl-D-glucosamine 6-phosphate <=> D-Glucosamine 6-phosphate. N-Acetyl-D-glucosamine 6-phosphate + H2O <=> D-Glucosamine 6-phosphate + Acetate (R02059, EC 3.5.1.25). Catalysed by N-acetylglucosamine-6-phosphate deacetylase: nagA (LSO06_00740).
* UDPMurNAc(oyl-L-Ala-D-gamma-Glu-L-Lys-D-Ala-D-Ala) <=> MurAc(oyl-L-Ala-D-gamma-Glu-L-Lys-D-Ala-D-Ala)-diphospho-undecaprenol. UDPMurNAc(oyl-L-Ala-D-gamma-Glu-L-Lys-D-Ala-D-Ala) + di-trans,poly-cis-Undecaprenyl phosphate <=> UMP + MurAc(oyl-L-Ala-D-gamma-Glu-L-Lys-D-Ala-D-Ala)-diphospho-undecaprenol (R05629, EC 2.7.8.13). Catalysed by phospho-N-acetylmuramoyl-pentapeptide-transferase: mraY.

This pathway is Metabolic pathways - Borrelia salvatorii RT5S.
KEGG pathway bsaa01100
Class: Pathway map
